# Aminobenzoate degradation - Lacticaseibacillus paracasei LOCK919
KEGG pathway lcl00627
Organism: Lacticaseibacillus paracasei LOCK919 (Prokaryotes > Bacteria > Bacilli > Lacticaseibacillus)
Projected from a reference pathway through KEGG orthologs, so not all of it need apply to this organism.
Class: Metabolism > Xenobiotics biodegradation and metabolism

Reactions
* Benzoyl phosphate => Benzoate. Benzoyl phosphate + H2O <=> Benzoate + Orthophosphate (R01421, EC 3.6.1.7). Catalysed by acylphosphatase: LOCK919_1848.
* Benzamide => Benzoate. Benzamide + H2O <=> Benzoate + Ammonia (R05590, EC 3.5.1.4). Catalysed by amidase: LOCK919_2520.
